ModelinRefCondition_phpyr_c (bgoli/cbmpy-dev): Methionine Metabolism
Organism: an organism or community that the file does not name
5 reactions.
The model file names no subsystems; reactions are grouped by the subsystem or pathway that their identifiers have in BiGG, VMH, KEGG or MetaCyc, so a group may be only a fragment of its pathway.

1. homoserine O-trans-acetylase (HSERTA), EC 2.3.1.31
   Acetyl-CoA + L-Homoserine -> CoA + O Acetyl L homoserine  (cytosol)

2. adenosylhomocysteinase (AHCi), EC 3.3.1.1
   H2O + S-Adenosyl-L-homocysteine -> Adenosine + L-Homocysteine  (cytosol)

3. methionine synthase irreversible (METS), EC 2.1.1.13
   L-Homocysteine + 5-Methyltetrahydrofolate -> H+ + 5,6,7,8-Tetrahydrofolate + L-Methionine  (cytosol)

4. methionine adenosyltransferase (METAT), EC 2.5.1.6
   ATP + H2O + L-Methionine -> Diphosphate + Phosphate + S-Adenosyl-L-methionine  (cytosol)

5. cystathionine b-lyase (CYSTL), EC 4.4.1.8
   H2O + L-Cystathionine -> Pyruvate + L-Homocysteine + Ammonium  (cytosol)